One subsystem of EMBL GEMs Lactobacillus ruminis ATCC 27782, a genome-scale metabolic model of Lactobacillus ruminis ATCC 27782: 20 reactions and 19 genes.
The model file names no subsystems; reactions are grouped by the subsystem or pathway that their identifiers have in BiGG, VMH, KEGG or MetaCyc, so a group may be only a fragment of its pathway.

1. 3-deoxy-D-arabino-heptulosonate 7-phosphate synthetase, EC 2.5.1.54
   D-Erythrose 4-phosphate + H2O + Phosphoenolpyruvate => 2-Dehydro-3-deoxy-D-arabino-heptonate 7-phosphate + Phosphate  (cytosol)
   Genes: aroF [WP_014073035_1]

2. 3-dehydroquinate synthase, EC 4.2.3.4
   2-Dehydro-3-deoxy-D-arabino-heptonate 7-phosphate => 3-Dehydroquinate + Phosphate  (cytosol)
   Genes: aroB [WP_014073036_1] or LRC_RS09735 [WP_014074251_1]

3. 3-dehydroquinate dehydratase, irreversible, EC 4.2.1.10
   3-Dehydroquinate => 3-Dehydroshikimate + H2O  (cytosol)
   Genes: aroD [WP_014073005_1]

4. Shikimate dehydrogenase, EC 1.1.1.282
   3-Dehydroshikimate + H+ + NADPH <=> NADP+ + Shikimate  (cytosol)
   Genes: aroE [WP_041819847_1]

5. Shikimate kinase, EC 2.7.1.71
   ATP + Shikimate => ADP + H+ + Shikimate 5-phosphate  (cytosol)
   Genes: LRC_RS09735 [WP_014074251_1]

6. 3-phosphoshikimate 1-carboxyvinyltransferase, EC 2.5.1.19
   Phosphoenolpyruvate + Shikimate 5-phosphate <=> 5-O-(1-Carboxyvinyl)-3-phosphoshikimate + Phosphate  (cytosol)
   Genes: aroA [WP_014074253_1]

7. Chorismate synthase, EC 4.2.3.5
   5-O-(1-Carboxyvinyl)-3-phosphoshikimate => Chorismate + Phosphate  (cytosol)
   Genes: aroC [WP_014074255_1]

8. Anthranilate synthase, EC 4.1.3.27
   Chorismate + L-Glutamine => Anthranilate + L-Glutamate + H+ + Pyruvate  (cytosol)
   Genes: LRC_RS04305 [WP_014073292_1] or LRC_RS04310 [WP_014073293_1] or (LRC_RS04305 [WP_014073292_1] and LRC_RS04310 [WP_014073293_1])

9. Anthranilate phosphoribosyltransferase, EC 2.4.2.18
   Anthranilate + 5-Phospho-alpha-D-ribose 1-diphosphate => Diphosphate + N-(5-Phospho-D-ribosyl)anthranilate  (cytosol)
   Genes: LRC_RS04305 [WP_014073292_1] or LRC_RS04310 [WP_014073293_1] or trpD [WP_014073294_1]

10. Phosphoribosylanthranilate isomerase (irreversible), EC 5.3.1.24
   N-(5-Phospho-D-ribosyl)anthranilate => 1-(2-Carboxyphenylamino)-1-deoxy-D-ribulose 5-phosphate  (cytosol)
   Genes: LRC_RS04325 [WP_014073296_1]

11. Indole-3-glycerol-phosphate synthase, EC 4.1.1.48
   1-(2-Carboxyphenylamino)-1-deoxy-D-ribulose 5-phosphate + H+ => C'-(3-Indolyl)-glycerol 3-phosphate + CO2 + H2O  (cytosol)
   Genes: trpC [WP_014073295_1]

12. Tryptophan synthase (indoleglycerol phosphate), EC 4.2.1.20
   C'-(3-Indolyl)-glycerol 3-phosphate + L-Serine => Glyceraldehyde 3-phosphate + H2O + L-Tryptophan  (cytosol)
   Genes: trpA [WP_014073298_1] and trpB [WP_041819945_1]

13. Tryptophan synthase (indoleglycerol phosphate), EC 4.2.1.20
   C'-(3-Indolyl)-glycerol 3-phosphate => Glyceraldehyde 3-phosphate + Indole  (cytosol)
   Genes: trpA [WP_014073298_1]

14. Tryptophan synthase (indole), EC 4.2.1.20
   Indole + L-Serine => H2O + L-Tryptophan  (cytosol)
   Genes: trpB [WP_041819945_1]

15. Phenylalanine transaminase, EC 2.6.1.9
   2-Oxoglutarate + L-Phenylalanine <=> L-Glutamate + Phenylpyruvate  (cytosol)
   Genes: LRC_RS00490 [WP_014072710_1] or hisC [WP_014073190_1] or LRC_RS08635 [WP_014074050_1]

16. Tyrosine transaminase, EC 2.6.1.1, 2.6.1.5, 2.6.1.57
   2-Oxoglutarate + L-Tyrosine <=> 3-(4-Hydroxyphenyl)pyruvate + L-Glutamate  (cytosol)
   Genes: hisC [WP_014073190_1]

17. Chorismate mutase, EC 5.4.99.5
   Chorismate => Prephenate  (cytosol)
   Genes: aroF [WP_014073035_1] or LRC_RS09760 [WP_041820191_1]

18. Prephenate dehydrogenase, EC 1.3.1.12
   NAD+ + Prephenate => 3-(4-Hydroxyphenyl)pyruvate + CO2 + NADH  (cytosol)
   Genes: LRC_RS09740 [WP_014074252_1] or aroA [WP_014074253_1]

19. Prephenate dehydratase, EC 4.2.1.91
   H+ + Prephenate => CO2 + H2O + Phenylpyruvate  (cytosol)
   Genes: LRC_RS09760 [WP_041820191_1]

20. Quinate dehydrogenase, EC 1.1.1.282
   NAD+ + Quinate <=> 3-Dehydroquinate + 2 H+ + NADH  (cytosol)
   Genes: aroE [WP_041819847_1]

Genes: LRC_RS04305, LRC_RS04310, trpD, aroF, LRC_RS09760, aroC, aroB, LRC_RS09735, aroD, trpC, LRC_RS00490, hisC, LRC_RS08635, LRC_RS09740, aroA, LRC_RS04325, aroE, trpA, trpB

Subsystem: Tyrosine, Tryptophan, and Phenylalanine Metabolism